One subsystem of AGORA2 Bacillus subtilis QB928, a genome-scale metabolic model of Bacillus subtilis QB928, version 2.01: 12 reactions and 13 genes.

1. 3,4-Dihydroxy-2-butanone-4-phosphate synthase, EC 4.1.99.12
   D-ribulose 5-phosphate(2-) → 3,4-dihydroxy-2-butanone 4-phosphate + Formate + proton  (cytosol)
   Genes: B657_RS12625 and B657_RS12625

2. riboflavin synthase, EC 2.5.1.9
   4-(1-D-Ribitylamino)-5-aminouracil + 3,4-dihydroxy-2-butanone 4-phosphate → 6,7-Dimethyl-8-(1-D-ribityl)lumazine + 2 Water + hydrogenphosphate  (cytosol)
   Genes: B657_RS12620

3. riboflavin synthase, EC 2.5.1.9
   2 6,7-Dimethyl-8-(1-D-ribityl)lumazine → 4-(1-D-Ribitylamino)-5-aminouracil + Riboflavin  (cytosol)
   Genes: B657_RS12630

4. Riboflavin Kinase, EC 2.7.1.26
   ATP + Riboflavin → ADP + FMN + proton  (cytosol)
   Genes: (B657_RS15480 or B657_RS09095) and (B657_RS15480 or B657_RS09095)

5. FMN Adenylyltransferase, EC 2.7.7.2
   ATP + FMN + proton → Flavin adenine dinucleotide oxidized + Diphosphate  (cytosol)
   Genes: (B657_RS15480 or B657_RS09095) and (B657_RS15480 or B657_RS09095)

6. Ferroxidase, EC 1.16.3.1
   4 Fe2+ + 4 proton + O2 → 4 Fe3+ + 2 Water  (cytosol)
   Genes: B657_RS16145 or B657_RS17495

7. GTP cyclohydrolase II, EC 3.5.4.25
   GTP + 3 Water → 2,5-Diamino-6-hydroxy-4-(5-phosphoribosylamino)-pyrimidine + Formate + 2 proton + Diphosphate  (cytosol)
   Genes: B657_RS12625

8. diaminohydroxyphosphoribosylaminopyrimidine deaminase, EC 3.5.4.26
   2,5-Diamino-6-hydroxy-4-(5-phosphoribosylamino)-pyrimidine + Water + proton → 5-Amino-6-(5-phosphoribosylamino)uracil + Ammonium  (cytosol)
   Genes: B657_RS12635 and B657_RS12635

9. 5-amino-6-(5-phosphoribosylamino)uracil reductase, EC 1.1.1.193
   5-Amino-6-(5-phosphoribosylamino)uracil + proton + Nicotinamide adenine dinucleotide phosphate - reduced → 5-Amino-6-(5-phosphoribitylamino)uracil + Nicotinamide adenine dinucleotide phosphate  (cytosol)
   Genes: B657_RS12635

10. pyrimidine phosphatase, EC 3.1.3.-
   5-Amino-6-(5-phosphoribitylamino)uracil + Water → 4-(1-D-Ribitylamino)-5-aminouracil + hydrogenphosphate  (cytosol)

11. GTP diphosphokinase, EC 2.7.6.5
   ATP + GTP → AMP + Guanosine 3-diphosphate 5-triphosphate + proton  (cytosol)
   Genes: B657_RS14575 or (B657_RS06370 or B657_RS20345)

12. 5-Nucleotidase (dTMP), EC 3.1.3.35, 3.1.3.5, 3.1.3.89
   Water + NMN → hydrogenphosphate + N-Ribosylnicotinamide  (cytosol)
   Genes: B657_RS04335 or B657_RS05135

Subsystem: Vitamin B2 metabolism